Cardiolipin Biosynthesis CL(15:0/16:0/21:0/a-21:0) (SMP0204767)

Organism: Homo sapiens
Category: Metabolite Pathway / Metabolic

Description:
Cardiolipin (CL) is an important component of the inner mitochondrial membrane where it constitutes about 20% of the total lipid composition. It is essential for the optimal function of numerous enzymes that are involved in mitochondrial energy metabolism (Wikipedia). Cardiolipin biosynthesis occurs mainly in the mitochondria, but there also exists an alternative synthesis route for CDP-diacylglycerol that takes place in the endoplasmic reticulum. This second route may supplement this pathway. All membrane-localized enzymes are coloured dark green in the image. First, dihydroxyacetone phosphate (or glycerone phosphate) from glycolysis is used by the cytosolic enzyme glycerol-3-phosphate dehydrogenase [NAD(+)] to synthesize sn-glycerol 3-phosphate. Second, the mitochondrial outer membrane enzyme glycerol-3-phosphate acyltransferase esterifies an acyl-group to the sn-1 position of sn-glycerol 3-phosphate to form 1-acyl-sn-glycerol 3-phosphate (lysophosphatidic acid or LPA). Third, the enzyme 1-acyl-sn-glycerol-3-phosphate acyltransferase converts LPA into phosphatidic acid (PA or 1,2-diacyl-sn-glycerol 3-phosphate) by esterifying an acyl-group to the sn-2 position of the glycerol backbone. PA is then transferred to the inner mitochondrial membrane to continue cardiolipin synthesis. Fourth, magnesium-dependent phosphatidate cytidylyltransferase catalyzes the conversion of PA into CDP-diacylglycerol. Fifth, CDP-diacylglycerol--glycerol-3-phosphate 3-phosphatidyltransferase synthesizes phosphatidylglycerophosphate (PGP). Sixth, phosphatidylglycerophosphatase and protein-tyrosine phosphatase dephosphorylates PGP to form phosphatidylglycerol (PG). Last, cardiolipin synthase catalyzes the synthesis of cardiolipin by transferring a phosphatidyl group from a second CDP-diacylglycerol to PG. It requires a divalent metal cation cofactor.

References:
PMID 16678169, PMID 21173190, PMID 22409430, PMID 16460752, PMID 24549054, PMID 7772607, PMID 14702039, PMID 17974005